Reactions with no subsystem in Escherichia coli ATCC 25922
Subsystem of AGORA2 Escherichia coli ATCC 25922, a genome-scale metabolic model of Escherichia coli ATCC 25922, version 2.01. It holds 39 reactions and 18 genes.

- ADP [cytosol] + 4 H+ [periplasm] + phosphate [cytosol] → ATP [cytosol] + H2O [cytosol] + 3 H+ [cytosol]. ATP synthase (four protons for one ATP), periplasmatic, no gene assigned.
- 2 H+ [cytosol] + 0.5 O2 [cytosol] + Ubiquinol-8 [cytosol] → H2O [cytosol] + 2 H+ [periplasm] + Ubiquinone-8 [cytosol]. cytochrome oxidase bd (ubiquinol-8: 2 protons), periplasmatic, no gene assigned.
- Formate [cytosol] + 3 H+ [cytosol] + Ubiquinone-8 [cytosol] → CO2 [cytosol] + 2 H+ [periplasm] + Ubiquinol-8 [cytosol]. formate dehydrogenase (quinone-8: 2 protons), periplasmatic, no gene assigned.
- Reduced FMN + Isethionic acid + O2 → FMN + glycolaldehyde + H2O + H+ + Sulfite in the cytosol. FMNH2-dependent monooxygenase (EC 1.14.14.5), encoded by WP_000055976.1 or DR76_RS21380. MetaNetX MNXR82815.
- Reduced FMN + methanesulfonate + O2 → formaldehyde + FMN + H2O + H+ + Sulfite in the cytosol. FMNH2-dependent monooxygenase (methanesulfonate) (EC 1.14.14.34, 1.14.14.5, 1.14.14.), encoded by DR76_RS21380 or WP_000055976.1. MetaNetX MNXR82816.
- ethanesulfonate + Reduced FMN + O2 → Acetaldehyde + FMN + H2O + H+ + Sulfite in the cytosol. FMNH2-dependent monooxygenase (ethanesulfonate), encoded by WP_000055976.1 or DR76_RS21380. MetaNetX MNXR82817.
- butanesulfonate + Reduced FMN + O2 → Butanal + FMN + H2O + H+ + Sulfite in the cytosol. FMNH2-dependent monooxygenase (butanesulfonate) (EC 1.14.14.5), encoded by DR76_RS21380 or WP_000055976.1. MetaNetX MNXR82818.
- Reduced FMN + hexanesulfonate + O2 → FMN + H2O + H+ + hexanal + Sulfite in the cytosol. FMN-dependent monooxygenase (hexanesulfonate), encoded by WP_000055976.1 or DR76_RS21380. MetaNetX MNXR94327.
- Reduced FMN + O2 + sulfoacetate → FMN + glyoxylate + H2O + H+ + Sulfite in the cytosol. FMNH2-dependent monooxygenase (sulfoacetate), encoded by DR76_RS21380 or WP_000055976.1. MetaNetX MNXR82820.
- 2 Fe2+ + H+ + NAD+ ⇌ 2 Fe3+ + NADH in the cytosol. Fe2 NAD oxidoreductase, encoded by DR76_RS21990. MetaNetX MNXR7459.
- 0.0030965 10-Formyltetrahydrofolate + 0.0030965 2-Demethylmenaquinone 8 + 0.0030965 5-Methyltetrahydrofolate + 0.0030965 acyl carrier protein + 0.025011 Peptidoglycan polymer (n subunits) + 0.0030965 Adenosylcobalamin + 0.42793 L-alanine + 0.0030965 S-Adenosyl-L-methionine + 0.2467 L-arginine + 0.20083 L-asparagine + 0.20083 L-aspartate + 40.1102 ATP + 0.0030965 calcium(2+) + 0.0030965 Chloride + 0.010648 cardiolipin (tetraoctadecanoyl, n-C18:0) + 0.010648 cardiolipin (14-methyl-hexadecanoyl, anteiso-C17) + 0.010648 cardiolipin (15-methyl-hexadecanoyl, iso-C17) + 0.0030965 CoA + 0.0030965 Co2+ + 0.025011 core oligosaccharide lipid A + 0.084104 CTP + 0.0030965 Cu2+ + 0.076147 L-cysteine + 0.015892 dATP + 0.016149 dCTP + 0.016149 dGTP + DNA replication + 0.02504 dTDP-L-rhamnose + 0.015892 dTTP + 0.0030965 FAD + 0.0030965 Fe2+ + 0.0030965 Fe3+ + 0.21909 L-glutamine + 0.21909 L-glutamate + 0.50987 Glycine + 0.0030965 Reduced glutathione + 0.13541 GTP + 35.5403 H2O + 0.079264 L-histidine + 0.2418 L-isoleucine + 0.0030965 potassium + 0.02504 KDO(2)-lipid IV(A) with laurate + 0.37539 L-leucine + 0.28544 L-lysine + 0.1278 L-methionine + 0.0030965 magnesium + 0.0030965 Mn2+ + 0.0030965 Menaquinone 8 + 0.0030965 NAD+ + 0.0030965 NADP+ + 0.010648 phosphatidylethanolamine (dioctadecanoyl, n-C18:0) + 0.010648 Phosphatidylethanolamine (14-methyl-hexadecanoyl, anteiso-C17) + 0.010648 Phosphatidylethanolamine (15-methyl-hexadecanoyl, iso-C17) + 0.010648 Phosphatidylglycerol (dioctadecanoyl, n-C18:0) + 0.010648 Phosphatidylglycerol (14-methyl-hexadecanoyl, anteiso-C17) + 0.010648 Phosphatidylglycerol (15-methyl-hexadecanoyl, iso-C17) + 0.15452 L-phenylalanine + 0.0030965 Protoheme + 0.18435 L-proline + Protein biosynthesis + 0.0030965 Putrescine + 0.0030965 Pyridoxal 5-phosphate + 0.0030965 Ubiquinone-8 + 0.0030965 Riboflavin + RNA transcription + 0.17946 L-serine + 0.0030965 Siroheme + 0.0030965 sulfate + 0.0030965 Spermidine + 0.0030965 5,6,7,8-Tetrahydrofolate + 0.0030965 Thiamine diphosphate + 0.21107 L-threonine + 0.047202 L-tryptophan + 0.12068 L-tyrosine + 0.025011 Undecaprenyl diphosphate + 0.090832 UTP + 0.35223 L-valine + 0.0030965 Zinc → 0.025011 Peptidoglycan polymer (n-1 subunits) + 40 ADP + 0.0030965 apoprotein + Produced biomass + 0.0030965 Cobinamide + 0.0030965 5,6-Dimethylbenzimidazole + 40 H+ + 39.9969 phosphate + 0.4846 Diphosphate in the cytosol. bio1, no gene assigned.
- H+ + NADH + Riboflavin → NAD+ + Reduced riboflavin in the cytosol. flavin reductase (NAD) (EC 1.5.1.36, 1.5.1.41), encoded by DR76_RS23250. MetaNetX MNXR82867.
- Reduced ferredoxin + NADP+ → Oxidized ferredoxin + H+ + NADPH in the cytosol. frdo (EC 1.18.1.2), encoded by WP_000796345.1 or DR76_RS02725.
- Reduced ferredoxin → Oxidized ferredoxin + Hydrogen in the cytosol. hydrogen:ferredoxin oxidoreductase (EC 1.12.7.2), no gene assigned.
- Hydrogen [cytosol] + 2 H+ [cytosol] + Ubiquinone-8 [cytosol] → 2 H+ [periplasm] + Ubiquinol-8 [cytosol]. hydrogenase (ubiquinone-8: 2 protons), periplasmatic, no gene assigned.
- Hydrogen [cytosol] + 2 H+ [cytosol] + Menaquinone 8 [cytosol] → 2 H+ [periplasm] + Menaquinol 8 [cytosol]. Hydrogenase (menaquinone8: 2 protons), periplasmatic, no gene assigned.
- 4 H+ [cytosol] + Menaquinol 8 [cytosol] + 0.5 O2 [cytosol] → H2O [cytosol] + 4 H+ [periplasm] + Menaquinone 8 [cytosol]. Cytochrome oxidase, proton pump (Menaquinol), periplasmatic, no gene assigned.
- H+ + Menaquinone 8 + NADH → Menaquinol 8 + NAD+ in the cytosol. NADH dehydrogenase (menaquinone-8 & 0 protons) (EC 1.6.5.3), encoded by DR76_RS20015 or WP_001295966.1. MetaNetX MNXR83428.
- 2 H+ [cytosol] + Menaquinol 8 [cytosol] + 0.5 O2 [cytosol] → H2O [cytosol] + 2 H+ [periplasm] + Menaquinone 8 [cytosol]. cytochrome oxidase bd (menaquinol-8: 2 protons), periplasmatic, no gene assigned.
- Dimethyl sulfoxide + Menaquinol 8 → Dimethyl sulfide + H2O + Menaquinone 8 in the cytosol. Dimethyl sulfoxide reductase (Menaquinol 8) (EC 1.8.5.3), encoded by DR76_RS21565 and DR76_RS21575 and DR76_RS21570. MetaNetX MNXR26703.
- Dimethyl sulfoxide [periplasm] + Menaquinol 8 [cytosol] → Dimethyl sulfide [periplasm] + H2O [periplasm] + Menaquinone 8 [cytosol]. Dimethyl sulfoxide reductase (Menaquinol), periplasmatic, no gene assigned.
- 2 H+ [periplasm] + 3 Menaquinol 8 [cytosol] + Nitrite [periplasm] → 2 H2O [periplasm] + 3 Menaquinone 8 [cytosol] + Ammonium [periplasm]. Ammonia-forming cytochrome c nitrite reductase, periplasmic (Menaquinol), periplasmatic, no gene assigned.
- 2 H+ [cytosol] + Menaquinol 8 [cytosol] + Nitrate [cytosol] → H2O [cytosol] + 2 H+ [periplasm] + Menaquinone 8 [cytosol] + Nitrite [cytosol]. Nitrate reductase (Menaquinol-8), periplasmatic, no gene assigned.
- 6 Ferricytochrome c + 2 H2O + Ammonium ⇌ 6 Ferrocytochrome C + 8 H+ + Nitrite in the cytosol. Cytochrome c nitrite reductase (EC 1.7.2.2), encoded by DR76_RS11060 or DR76_RS26750. MetaNetX MNXR93873.
- Menaquinol 8 [cytosol] + Nitrate [periplasm] → H2O [periplasm] + Menaquinone 8 [cytosol] + Nitrite [periplasm]. Respiratory nitrate reductase, periplasmic (Menaquinol), periplasmatic, no gene assigned.
- 2 H+ [periplasm] + Nitrite [periplasm] + 3 Ubiquinol-8 [cytosol] → 2 H2O [periplasm] + Ammonium [periplasm] + 3 Ubiquinone-8 [cytosol]. Ammonia-forming cytochrome c nitrite reductase, periplasmic (Ubiquinol), periplasmatic, no gene assigned.
- H+ + Menaquinol 8 + Trimethylamine N-oxide → H2O + Menaquinone 8 + trimethylamine in the cytosol. Trimethylamine N-oxide reductase (menaquinol 8) (EC 1.6.6.9), encoded by DR76_RS21565 and DR76_RS21575 and DR76_RS21570. MetaNetX MNXR26708.
- H+ [periplasm] + Menaquinol 8 [cytosol] + Trimethylamine N-oxide [periplasm] → H2O [periplasm] + Menaquinone 8 [cytosol] + trimethylamine [periplasm]. Trimethylamine N-oxide reductase menaquinol 8 (extracellular) irreversible, periplasmatic, no gene assigned.
- 2-Demethylmenaquinol 8 [cytosol] + H+ [periplasm] + Trimethylamine N-oxide [periplasm] ⇌ 2-Demethylmenaquinone 8 [cytosol] + H2O [periplasm] + trimethylamine [periplasm]. Trimethylamine N-oxide reductase demethylmenaquinol 8 (extracellular), periplasmatic, no gene assigned.
- 2-Demethylmenaquinone 8 + Hydrogen → 2-Demethylmenaquinol 8 in the cytosol. Hydrogenase (Demethylmenaquinone-8: 2 protons) (EC 1.12.99.6), encoded by (DR76_RS07800 or DR76_RS21215) and (DR76_RS21220 or DR76_RS07785). MetaNetX MNXR69268.
- 2-Demethylmenaquinol 8 + Dimethyl sulfoxide → 2-Demethylmenaquinone 8 + Dimethyl sulfide + H2O in the cytosol. Dimethyl sulfoxide reductase (Demethylmenaquinol 8) (EC 1.8.5.3), encoded by DR76_RS21565 and DR76_RS21570 and DR76_RS21575. MetaNetX MNXR26772.
- 2-Demethylmenaquinone 8 + H+ + NADH → 2-Demethylmenaquinol 8 + NAD+ in the cytosol. NADH dehydrogenase (demethylmenaquinone-8 & 0 protons) (EC 1.6.5.3), encoded by DR76_RS20015 or WP_001295966.1. MetaNetX MNXR26765.
- 2-Demethylmenaquinol 8 [cytosol] + Dimethyl sulfoxide [periplasm] → 2-Demethylmenaquinone 8 [cytosol] + Dimethyl sulfide [periplasm] + H2O [periplasm]. Dimethyl sulfoxide reductase (2-demethylmenaquinone), periplasmatic, no gene assigned.
- 2-Demethylmenaquinol 8 + H+ + Trimethylamine N-oxide → 2-Demethylmenaquinone 8 + H2O + trimethylamine in the cytosol. Trimethylamine N-oxide reductase (demethylmenaquinol 8) (EC 1.6.6.9), encoded by DR76_RS21565 and DR76_RS21570 and DR76_RS21575. MetaNetX MNXR26771.
- H+ + NADH + Ubiquinone-8 → NAD+ + Ubiquinol-8 in the cytosol. NADH dehydrogenase (ubiquinone-8 ) (EC 1.6.5.3), encoded by DR76_RS20015 or WP_001295966.1. MetaNetX MNXR83430.
- 4.5 H+ [cytosol] + NADH [cytosol] + Ubiquinone-8 [cytosol] → 3.5 H+ [periplasm] + NAD+ [cytosol] + Ubiquinol-8 [cytosol]. NADH dehydrogenase (ubiquinone-8 & 3.5 protons), periplasmatic, no gene assigned.
- 2 H+ [cytosol] + Nitrate [cytosol] + Ubiquinol-8 [cytosol] → H2O [cytosol] + 2 H+ [periplasm] + Nitrite [cytosol] + Ubiquinone-8 [cytosol]. Nitrate reductase (Ubiquinol-8), periplasmatic, no gene assigned.
- Nitrate [periplasm] + Ubiquinol-8 [cytosol] → H2O [periplasm] + Nitrite [periplasm] + Ubiquinone-8 [cytosol]. Respiratory nitrate reductase, periplasmic (Ubiquinol), periplasmatic, no gene assigned.
- Glycerol 3-phosphate + Chinone ⇌ Dihydroxyacetone phosphate + Hydroquinone in the cytosol. sn-glycerol 3-phosphate:quinone oxidoreductase, encoded by WP_000448156.1.